Model Exported from COBRA Toolbox (emilpaulitz/PCM): Water-water cycle (part 36 of 206)
Organism: an organism or community that the file does not name
4779 reactions and 70 genes.

839. photosystem II (PSII_h_EXP_1694), EC 1.10.3.9
   2 H2O, water [chloroplast] + 4 H+, proton [chloroplast] + 4 Photon [chloroplast] + 2 Plastoquinone-9 [chloroplast] + 0.00847227 prot_G00024 [chloroplast] + 0.00585607 prot_G00137 [chloroplast] + 0.00852701 prot_G00232 [chloroplast] + 0.0043989 prot_G00284 [chloroplast] + 0.00411388 prot_G00503 [chloroplast] + 0.00354605 prot_G00579 [chloroplast] + 0.00334461 prot_G00816 [chloroplast] + 0.00747528 prot_G01199 [chloroplast] + 0.0106338 prot_G01365 [chloroplast] + 0.0266649 prot_G01619 [chloroplast] + 0.0033811 prot_G01684 [chloroplast] + 0.0170967 prot_G01717 [chloroplast] + 0.0118793 prot_G01726 [chloroplast] + 0.0144323 prot_P56761 [chloroplast] + 0.00342562 prot_P56779 [chloroplast] + 0.00150243 prot_P56781 [chloroplast] + 0.0025454 prot_P56782 [chloroplast] + 0.00239724 prot_P56790 [chloroplast] + 0.00163125 prot_P60129 [chloroplast] + 0.00139477 prot_P61839 [chloroplast] + 0.00161446 prot_P62095 [chloroplast] + 0.00152104 prot_P62100 [chloroplast] + 0.00138054 prot_P62109 [chloroplast] + 0.00172321 prot_P62113 [chloroplast] -> O2, oxygen [chloroplast] + 4 H+, proton [thylakoidLumen] + 2 Plastoquinol-9 [chloroplast]
   Genes: ATTanz_1_CG10040 and ATTanz_1_CG10500 and ATTanz_1_CG11150 and ATTanz_1_CG11570 and ATTanz_1_1G15490 and ATTanz_1_1G42390 and ATTanz_1_1G59910 and ATTanz_1_1G70640 and ATTanz_1_2G14190 and ATTanz_1_2G29960 and ATTanz_1_3G30260 and ATTanz_1_4G14150 and ATTanz_1_5G66040 and AtCg00070 and AtCg00080 and AtCg00220 and AtCg00270 and AtCg00300 and AtCg00550 and AtCg00560 and AtCg00570 and AtCg00580 and AtCg00690 and AtCg00700

840. photosystem II (PSII_h_EXP_1695), EC 1.10.3.9
   2 H2O, water [chloroplast] + 4 H+, proton [chloroplast] + 4 Photon [chloroplast] + 2 Plastoquinone-9 [chloroplast] + 0.00847227 prot_G00024 [chloroplast] + 0.00585607 prot_G00137 [chloroplast] + 0.00852701 prot_G00232 [chloroplast] + 0.0043989 prot_G00284 [chloroplast] + 0.00411388 prot_G00503 [chloroplast] + 0.00354605 prot_G00579 [chloroplast] + 0.00334461 prot_G00816 [chloroplast] + 0.00747528 prot_G01199 [chloroplast] + 0.0106338 prot_G01365 [chloroplast] + 0.0162694 prot_G01576 [chloroplast] + 0.0106965 prot_G01588 [chloroplast] + 0.0033811 prot_G01684 [chloroplast] + 0.0266649 prot_G01696 [chloroplast] + 0.0144323 prot_P56761 [chloroplast] + 0.00342562 prot_P56779 [chloroplast] + 0.00150243 prot_P56781 [chloroplast] + 0.0025454 prot_P56782 [chloroplast] + 0.00239724 prot_P56790 [chloroplast] + 0.00163125 prot_P60129 [chloroplast] + 0.00139477 prot_P61839 [chloroplast] + 0.00161446 prot_P62095 [chloroplast] + 0.00152104 prot_P62100 [chloroplast] + 0.00138054 prot_P62109 [chloroplast] + 0.00172321 prot_P62113 [chloroplast] -> O2, oxygen [chloroplast] + 4 H+, proton [thylakoidLumen] + 2 Plastoquinol-9 [chloroplast]
   Genes: ATTanz_1_CG10360 and ATTanz_1_CG10590 and ATTanz_1_CG10730 and ATTanz_1_CG11570 and ATTanz_1_1G15490 and ATTanz_1_1G42390 and ATTanz_1_1G59910 and ATTanz_1_1G70640 and ATTanz_1_2G14190 and ATTanz_1_2G29960 and ATTanz_1_3G30260 and ATTanz_1_4G14150 and ATTanz_1_5G66040 and AtCg00070 and AtCg00080 and AtCg00220 and AtCg00270 and AtCg00300 and AtCg00550 and AtCg00560 and AtCg00570 and AtCg00580 and AtCg00690 and AtCg00700

841. photosystem II (PSII_h_EXP_1696), EC 1.10.3.9
   2 H2O, water [chloroplast] + 4 H+, proton [chloroplast] + 4 Photon [chloroplast] + 2 Plastoquinone-9 [chloroplast] + 0.00847227 prot_G00024 [chloroplast] + 0.00585607 prot_G00137 [chloroplast] + 0.00852701 prot_G00232 [chloroplast] + 0.0043989 prot_G00284 [chloroplast] + 0.00411388 prot_G00503 [chloroplast] + 0.00354605 prot_G00579 [chloroplast] + 0.00334461 prot_G00816 [chloroplast] + 0.00747528 prot_G01199 [chloroplast] + 0.0106338 prot_G01365 [chloroplast] + 0.0106965 prot_G01588 [chloroplast] + 0.0266649 prot_G01619 [chloroplast] + 0.0033811 prot_G01636 [chloroplast] + 0.0167511 prot_G01767 [chloroplast] + 0.0144323 prot_P56761 [chloroplast] + 0.00342562 prot_P56779 [chloroplast] + 0.00150243 prot_P56781 [chloroplast] + 0.0025454 prot_P56782 [chloroplast] + 0.00239724 prot_P56790 [chloroplast] + 0.00163125 prot_P60129 [chloroplast] + 0.00139477 prot_P61839 [chloroplast] + 0.00161446 prot_P62095 [chloroplast] + 0.00152104 prot_P62100 [chloroplast] + 0.00138054 prot_P62109 [chloroplast] + 0.00172321 prot_P62113 [chloroplast] -> O2, oxygen [chloroplast] + 4 H+, proton [thylakoidLumen] + 2 Plastoquinol-9 [chloroplast]
   Genes: ATTanz_1_CG10360 and ATTanz_1_CG10500 and ATTanz_1_CG11040 and ATTanz_1_CG11350 and ATTanz_1_1G15490 and ATTanz_1_1G42390 and ATTanz_1_1G59910 and ATTanz_1_1G70640 and ATTanz_1_2G14190 and ATTanz_1_2G29960 and ATTanz_1_3G30260 and ATTanz_1_4G14150 and ATTanz_1_5G66040 and AtCg00070 and AtCg00080 and AtCg00220 and AtCg00270 and AtCg00300 and AtCg00550 and AtCg00560 and AtCg00570 and AtCg00580 and AtCg00690 and AtCg00700

842. photosystem II (PSII_h_EXP_1697), EC 1.10.3.9
   2 H2O, water [chloroplast] + 4 H+, proton [chloroplast] + 4 Photon [chloroplast] + 2 Plastoquinone-9 [chloroplast] + 0.00847227 prot_G00024 [chloroplast] + 0.00585607 prot_G00137 [chloroplast] + 0.00852701 prot_G00232 [chloroplast] + 0.0043989 prot_G00284 [chloroplast] + 0.00411388 prot_G00503 [chloroplast] + 0.00354605 prot_G00579 [chloroplast] + 0.00334461 prot_G00816 [chloroplast] + 0.00747528 prot_G01199 [chloroplast] + 0.0106338 prot_G01365 [chloroplast] + 0.0106965 prot_G01588 [chloroplast] + 0.0170967 prot_G01601 [chloroplast] + 0.0266649 prot_G01619 [chloroplast] + 0.0033811 prot_G01765 [chloroplast] + 0.0144323 prot_P56761 [chloroplast] + 0.00342562 prot_P56779 [chloroplast] + 0.00150243 prot_P56781 [chloroplast] + 0.0025454 prot_P56782 [chloroplast] + 0.00239724 prot_P56790 [chloroplast] + 0.00163125 prot_P60129 [chloroplast] + 0.00139477 prot_P61839 [chloroplast] + 0.00161446 prot_P62095 [chloroplast] + 0.00152104 prot_P62100 [chloroplast] + 0.00138054 prot_P62109 [chloroplast] + 0.00172321 prot_P62113 [chloroplast] -> O2, oxygen [chloroplast] + 4 H+, proton [thylakoidLumen] + 2 Plastoquinol-9 [chloroplast]
   Genes: ATTanz_1_CG10360 and ATTanz_1_CG10500 and ATTanz_1_CG11030 and ATTanz_1_CG11360 and ATTanz_1_1G15490 and ATTanz_1_1G42390 and ATTanz_1_1G59910 and ATTanz_1_1G70640 and ATTanz_1_2G14190 and ATTanz_1_2G29960 and ATTanz_1_3G30260 and ATTanz_1_4G14150 and ATTanz_1_5G66040 and AtCg00070 and AtCg00080 and AtCg00220 and AtCg00270 and AtCg00300 and AtCg00550 and AtCg00560 and AtCg00570 and AtCg00580 and AtCg00690 and AtCg00700

843. photosystem II (PSII_h_EXP_1698), EC 1.10.3.9
   2 H2O, water [chloroplast] + 4 H+, proton [chloroplast] + 4 Photon [chloroplast] + 2 Plastoquinone-9 [chloroplast] + 0.00847227 prot_G00024 [chloroplast] + 0.00585607 prot_G00137 [chloroplast] + 0.00852701 prot_G00232 [chloroplast] + 0.0043989 prot_G00284 [chloroplast] + 0.00411388 prot_G00503 [chloroplast] + 0.00354605 prot_G00579 [chloroplast] + 0.00334461 prot_G00816 [chloroplast] + 0.00747528 prot_G01199 [chloroplast] + 0.0106338 prot_G01365 [chloroplast] + 0.0033811 prot_G01568 [chloroplast] + 0.0106965 prot_G01588 [chloroplast] + 0.0266649 prot_G01619 [chloroplast] + 0.0170967 prot_G01731 [chloroplast] + 0.0144323 prot_P56761 [chloroplast] + 0.00342562 prot_P56779 [chloroplast] + 0.00150243 prot_P56781 [chloroplast] + 0.0025454 prot_P56782 [chloroplast] + 0.00239724 prot_P56790 [chloroplast] + 0.00163125 prot_P60129 [chloroplast] + 0.00139477 prot_P61839 [chloroplast] + 0.00161446 prot_P62095 [chloroplast] + 0.00152104 prot_P62100 [chloroplast] + 0.00138054 prot_P62109 [chloroplast] + 0.00172321 prot_P62113 [chloroplast] -> O2, oxygen [chloroplast] + 4 H+, proton [thylakoidLumen] + 2 Plastoquinol-9 [chloroplast]
   Genes: ATTanz_1_CG10360 and ATTanz_1_CG10500 and ATTanz_1_CG10940 and ATTanz_1_CG11450 and ATTanz_1_1G15490 and ATTanz_1_1G42390 and ATTanz_1_1G59910 and ATTanz_1_1G70640 and ATTanz_1_2G14190 and ATTanz_1_2G29960 and ATTanz_1_3G30260 and ATTanz_1_4G14150 and ATTanz_1_5G66040 and AtCg00070 and AtCg00080 and AtCg00220 and AtCg00270 and AtCg00300 and AtCg00550 and AtCg00560 and AtCg00570 and AtCg00580 and AtCg00690 and AtCg00700

844. photosystem II (PSII_h_EXP_1699), EC 1.10.3.9
   2 H2O, water [chloroplast] + 4 H+, proton [chloroplast] + 4 Photon [chloroplast] + 2 Plastoquinone-9 [chloroplast] + 0.00847227 prot_G00024 [chloroplast] + 0.00585607 prot_G00137 [chloroplast] + 0.00852701 prot_G00232 [chloroplast] + 0.0043989 prot_G00284 [chloroplast] + 0.00411388 prot_G00503 [chloroplast] + 0.00354605 prot_G00579 [chloroplast] + 0.00334461 prot_G00816 [chloroplast] + 0.00747528 prot_G01199 [chloroplast] + 0.0106338 prot_G01365 [chloroplast] + 0.0106965 prot_G01588 [chloroplast] + 0.0266649 prot_G01619 [chloroplast] + 0.0170967 prot_G01639 [chloroplast] + 0.0033811 prot_G01722 [chloroplast] + 0.0144323 prot_P56761 [chloroplast] + 0.00342562 prot_P56779 [chloroplast] + 0.00150243 prot_P56781 [chloroplast] + 0.0025454 prot_P56782 [chloroplast] + 0.00239724 prot_P56790 [chloroplast] + 0.00163125 prot_P60129 [chloroplast] + 0.00139477 prot_P61839 [chloroplast] + 0.00161446 prot_P62095 [chloroplast] + 0.00152104 prot_P62100 [chloroplast] + 0.00138054 prot_P62109 [chloroplast] + 0.00172321 prot_P62113 [chloroplast] -> O2, oxygen [chloroplast] + 4 H+, proton [thylakoidLumen] + 2 Plastoquinol-9 [chloroplast]
   Genes: ATTanz_1_CG10360 and ATTanz_1_CG10500 and ATTanz_1_CG10930 and ATTanz_1_CG11460 and ATTanz_1_1G15490 and ATTanz_1_1G42390 and ATTanz_1_1G59910 and ATTanz_1_1G70640 and ATTanz_1_2G14190 and ATTanz_1_2G29960 and ATTanz_1_3G30260 and ATTanz_1_4G14150 and ATTanz_1_5G66040 and AtCg00070 and AtCg00080 and AtCg00220 and AtCg00270 and AtCg00300 and AtCg00550 and AtCg00560 and AtCg00570 and AtCg00580 and AtCg00690 and AtCg00700

845. photosystem II (PSII_h_EXP_17), EC 1.10.3.9
   2 H2O, water [chloroplast] + 4 H+, proton [chloroplast] + 4 Photon [chloroplast] + 2 Plastoquinone-9 [chloroplast] + 0.00847227 prot_G00024 [chloroplast] + 0.00585607 prot_G00137 [chloroplast] + 0.00852701 prot_G00232 [chloroplast] + 0.0043989 prot_G00284 [chloroplast] + 0.00411388 prot_G00503 [chloroplast] + 0.00354605 prot_G00579 [chloroplast] + 0.00334461 prot_G00816 [chloroplast] + 0.00721216 prot_G01079 [chloroplast] + 0.0106338 prot_G01365 [chloroplast] + 0.0033811 prot_G01722 [chloroplast] + 0.0170967 prot_G01731 [chloroplast] + 0.0118793 prot_G01761 [chloroplast] + 0.014829 prot_G01779 [chloroplast] + 0.0144323 prot_P56761 [chloroplast] + 0.00342562 prot_P56779 [chloroplast] + 0.00150243 prot_P56781 [chloroplast] + 0.0025454 prot_P56782 [chloroplast] + 0.00239724 prot_P56790 [chloroplast] + 0.00163125 prot_P60129 [chloroplast] + 0.00139477 prot_P61839 [chloroplast] + 0.00161446 prot_P62095 [chloroplast] + 0.00152104 prot_P62100 [chloroplast] + 0.00138054 prot_P62109 [chloroplast] + 0.00172321 prot_P62113 [chloroplast] -> O2, oxygen [chloroplast] + 4 H+, proton [thylakoidLumen] + 2 Plastoquinol-9 [chloroplast]
   Genes: ATTanz_1_CG10430 and ATTanz_1_CG11450 and ATTanz_1_CG11460 and ATTanz_1_CG12230 and ATTanz_1_1G15490 and ATTanz_1_1G42390 and ATTanz_1_1G59910 and ATTanz_1_1G70640 and ATTanz_1_2G14190 and ATTanz_1_2G29960 and ATTanz_1_3G30260 and ATTanz_1_4G28350 and ATTanz_1_5G66040 and AtCg00070 and AtCg00080 and AtCg00220 and AtCg00270 and AtCg00300 and AtCg00550 and AtCg00560 and AtCg00570 and AtCg00580 and AtCg00690 and AtCg00700

846. photosystem II (PSII_h_EXP_170), EC 1.10.3.9
   2 H2O, water [chloroplast] + 4 H+, proton [chloroplast] + 4 Photon [chloroplast] + 2 Plastoquinone-9 [chloroplast] + 0.00847227 prot_G00024 [chloroplast] + 0.00585607 prot_G00137 [chloroplast] + 0.00852701 prot_G00232 [chloroplast] + 0.0043989 prot_G00284 [chloroplast] + 0.00411388 prot_G00503 [chloroplast] + 0.00354605 prot_G00579 [chloroplast] + 0.00334461 prot_G00816 [chloroplast] + 0.00721216 prot_G01079 [chloroplast] + 0.0106338 prot_G01365 [chloroplast] + 0.0162694 prot_G01576 [chloroplast] + 0.0118793 prot_G01761 [chloroplast] + 0.0033811 prot_G01765 [chloroplast] + 0.014829 prot_G01779 [chloroplast] + 0.0144323 prot_P56761 [chloroplast] + 0.00342562 prot_P56779 [chloroplast] + 0.00150243 prot_P56781 [chloroplast] + 0.0025454 prot_P56782 [chloroplast] + 0.00239724 prot_P56790 [chloroplast] + 0.00163125 prot_P60129 [chloroplast] + 0.00139477 prot_P61839 [chloroplast] + 0.00161446 prot_P62095 [chloroplast] + 0.00152104 prot_P62100 [chloroplast] + 0.00138054 prot_P62109 [chloroplast] + 0.00172321 prot_P62113 [chloroplast] -> O2, oxygen [chloroplast] + 4 H+, proton [thylakoidLumen] + 2 Plastoquinol-9 [chloroplast]
   Genes: ATTanz_1_CG10430 and ATTanz_1_CG10730 and ATTanz_1_CG11360 and ATTanz_1_CG12230 and ATTanz_1_1G15490 and ATTanz_1_1G42390 and ATTanz_1_1G59910 and ATTanz_1_1G70640 and ATTanz_1_2G14190 and ATTanz_1_2G29960 and ATTanz_1_3G30260 and ATTanz_1_4G28350 and ATTanz_1_5G66040 and AtCg00070 and AtCg00080 and AtCg00220 and AtCg00270 and AtCg00300 and AtCg00550 and AtCg00560 and AtCg00570 and AtCg00580 and AtCg00690 and AtCg00700

847. photosystem II (PSII_h_EXP_1700), EC 1.10.3.9
   2 H2O, water [chloroplast] + 4 H+, proton [chloroplast] + 4 Photon [chloroplast] + 2 Plastoquinone-9 [chloroplast] + 0.00847227 prot_G00024 [chloroplast] + 0.00585607 prot_G00137 [chloroplast] + 0.00852701 prot_G00232 [chloroplast] + 0.0043989 prot_G00284 [chloroplast] + 0.00411388 prot_G00503 [chloroplast] + 0.00354605 prot_G00579 [chloroplast] + 0.00334461 prot_G00816 [chloroplast] + 0.00747528 prot_G01199 [chloroplast] + 0.0106338 prot_G01365 [chloroplast] + 0.0118793 prot_G01589 [chloroplast] + 0.0170967 prot_G01673 [chloroplast] + 0.0266649 prot_G01698 [chloroplast] + 0.0033811 prot_G01740 [chloroplast] + 0.0144323 prot_P56761 [chloroplast] + 0.00342562 prot_P56779 [chloroplast] + 0.00150243 prot_P56781 [chloroplast] + 0.0025454 prot_P56782 [chloroplast] + 0.00239724 prot_P56790 [chloroplast] + 0.00163125 prot_P60129 [chloroplast] + 0.00139477 prot_P61839 [chloroplast] + 0.00161446 prot_P62095 [chloroplast] + 0.00152104 prot_P62100 [chloroplast] + 0.00138054 prot_P62109 [chloroplast] + 0.00172321 prot_P62113 [chloroplast] -> O2, oxygen [chloroplast] + 4 H+, proton [thylakoidLumen] + 2 Plastoquinol-9 [chloroplast]
   Genes: ATTanz_1_CG10300 and ATTanz_1_CG10540 and ATTanz_1_CG11160 and ATTanz_1_CG11250 and ATTanz_1_1G15490 and ATTanz_1_1G42390 and ATTanz_1_1G59910 and ATTanz_1_1G70640 and ATTanz_1_2G14190 and ATTanz_1_2G29960 and ATTanz_1_3G30260 and ATTanz_1_4G14150 and ATTanz_1_5G66040 and AtCg00070 and AtCg00080 and AtCg00220 and AtCg00270 and AtCg00300 and AtCg00550 and AtCg00560 and AtCg00570 and AtCg00580 and AtCg00690 and AtCg00700

848. photosystem II (PSII_h_EXP_1701), EC 1.10.3.9
   2 H2O, water [chloroplast] + 4 H+, proton [chloroplast] + 4 Photon [chloroplast] + 2 Plastoquinone-9 [chloroplast] + 0.00847227 prot_G00024 [chloroplast] + 0.00585607 prot_G00137 [chloroplast] + 0.00852701 prot_G00232 [chloroplast] + 0.0043989 prot_G00284 [chloroplast] + 0.00411388 prot_G00503 [chloroplast] + 0.00354605 prot_G00579 [chloroplast] + 0.00334461 prot_G00816 [chloroplast] + 0.00747528 prot_G01199 [chloroplast] + 0.0106338 prot_G01365 [chloroplast] + 0.0118793 prot_G01589 [chloroplast] + 0.0033811 prot_G01664 [chloroplast] + 0.0266649 prot_G01698 [chloroplast] + 0.0170967 prot_G01717 [chloroplast] + 0.0144323 prot_P56761 [chloroplast] + 0.00342562 prot_P56779 [chloroplast] + 0.00150243 prot_P56781 [chloroplast] + 0.0025454 prot_P56782 [chloroplast] + 0.00239724 prot_P56790 [chloroplast] + 0.00163125 prot_P60129 [chloroplast] + 0.00139477 prot_P61839 [chloroplast] + 0.00161446 prot_P62095 [chloroplast] + 0.00152104 prot_P62100 [chloroplast] + 0.00138054 prot_P62109 [chloroplast] + 0.00172321 prot_P62113 [chloroplast] -> O2, oxygen [chloroplast] + 4 H+, proton [thylakoidLumen] + 2 Plastoquinol-9 [chloroplast]
   Genes: ATTanz_1_CG10300 and ATTanz_1_CG10540 and ATTanz_1_CG11150 and ATTanz_1_CG11260 and ATTanz_1_1G15490 and ATTanz_1_1G42390 and ATTanz_1_1G59910 and ATTanz_1_1G70640 and ATTanz_1_2G14190 and ATTanz_1_2G29960 and ATTanz_1_3G30260 and ATTanz_1_4G14150 and ATTanz_1_5G66040 and AtCg00070 and AtCg00080 and AtCg00220 and AtCg00270 and AtCg00300 and AtCg00550 and AtCg00560 and AtCg00570 and AtCg00580 and AtCg00690 and AtCg00700

849. photosystem II (PSII_h_EXP_1702), EC 1.10.3.9
   2 H2O, water [chloroplast] + 4 H+, proton [chloroplast] + 4 Photon [chloroplast] + 2 Plastoquinone-9 [chloroplast] + 0.00847227 prot_G00024 [chloroplast] + 0.00585607 prot_G00137 [chloroplast] + 0.00852701 prot_G00232 [chloroplast] + 0.0043989 prot_G00284 [chloroplast] + 0.00411388 prot_G00503 [chloroplast] + 0.00354605 prot_G00579 [chloroplast] + 0.00334461 prot_G00816 [chloroplast] + 0.00747528 prot_G01199 [chloroplast] + 0.0106338 prot_G01365 [chloroplast] + 0.0118793 prot_G01575 [chloroplast] + 0.0170967 prot_G01601 [chloroplast] + 0.0033811 prot_G01684 [chloroplast] + 0.0266649 prot_G01698 [chloroplast] + 0.0144323 prot_P56761 [chloroplast] + 0.00342562 prot_P56779 [chloroplast] + 0.00150243 prot_P56781 [chloroplast] + 0.0025454 prot_P56782 [chloroplast] + 0.00239724 prot_P56790 [chloroplast] + 0.00163125 prot_P60129 [chloroplast] + 0.00139477 prot_P61839 [chloroplast] + 0.00161446 prot_P62095 [chloroplast] + 0.00152104 prot_P62100 [chloroplast] + 0.00138054 prot_P62109 [chloroplast] + 0.00172321 prot_P62113 [chloroplast] -> O2, oxygen [chloroplast] + 4 H+, proton [thylakoidLumen] + 2 Plastoquinol-9 [chloroplast]
   Genes: ATTanz_1_CG10110 and ATTanz_1_CG10540 and ATTanz_1_CG11030 and ATTanz_1_CG11570 and ATTanz_1_1G15490 and ATTanz_1_1G42390 and ATTanz_1_1G59910 and ATTanz_1_1G70640 and ATTanz_1_2G14190 and ATTanz_1_2G29960 and ATTanz_1_3G30260 and ATTanz_1_4G14150 and ATTanz_1_5G66040 and AtCg00070 and AtCg00080 and AtCg00220 and AtCg00270 and AtCg00300 and AtCg00550 and AtCg00560 and AtCg00570 and AtCg00580 and AtCg00690 and AtCg00700

850. photosystem II (PSII_h_EXP_1703), EC 1.10.3.9
   2 H2O, water [chloroplast] + 4 H+, proton [chloroplast] + 4 Photon [chloroplast] + 2 Plastoquinone-9 [chloroplast] + 0.00847227 prot_G00024 [chloroplast] + 0.00585607 prot_G00137 [chloroplast] + 0.00852701 prot_G00232 [chloroplast] + 0.0043989 prot_G00284 [chloroplast] + 0.00411388 prot_G00503 [chloroplast] + 0.00354605 prot_G00579 [chloroplast] + 0.00334461 prot_G00816 [chloroplast] + 0.00747528 prot_G01199 [chloroplast] + 0.0106338 prot_G01365 [chloroplast] + 0.0118793 prot_G01575 [chloroplast] + 0.0033811 prot_G01765 [chloroplast] + 0.0167511 prot_G01767 [chloroplast] + 0.014829 prot_G01779 [chloroplast] + 0.0144323 prot_P56761 [chloroplast] + 0.00342562 prot_P56779 [chloroplast] + 0.00150243 prot_P56781 [chloroplast] + 0.0025454 prot_P56782 [chloroplast] + 0.00239724 prot_P56790 [chloroplast] + 0.00163125 prot_P60129 [chloroplast] + 0.00139477 prot_P61839 [chloroplast] + 0.00161446 prot_P62095 [chloroplast] + 0.00152104 prot_P62100 [chloroplast] + 0.00138054 prot_P62109 [chloroplast] + 0.00172321 prot_P62113 [chloroplast] -> O2, oxygen [chloroplast] + 4 H+, proton [thylakoidLumen] + 2 Plastoquinol-9 [chloroplast]
   Genes: ATTanz_1_CG10110 and ATTanz_1_CG10430 and ATTanz_1_CG11350 and ATTanz_1_CG11360 and ATTanz_1_1G15490 and ATTanz_1_1G42390 and ATTanz_1_1G59910 and ATTanz_1_1G70640 and ATTanz_1_2G14190 and ATTanz_1_2G29960 and ATTanz_1_3G30260 and ATTanz_1_4G14150 and ATTanz_1_5G66040 and AtCg00070 and AtCg00080 and AtCg00220 and AtCg00270 and AtCg00300 and AtCg00550 and AtCg00560 and AtCg00570 and AtCg00580 and AtCg00690 and AtCg00700

851. photosystem II (PSII_h_EXP_1704), EC 1.10.3.9
   2 H2O, water [chloroplast] + 4 H+, proton [chloroplast] + 4 Photon [chloroplast] + 2 Plastoquinone-9 [chloroplast] + 0.00847227 prot_G00024 [chloroplast] + 0.00585607 prot_G00137 [chloroplast] + 0.00852701 prot_G00232 [chloroplast] + 0.0043989 prot_G00284 [chloroplast] + 0.00411388 prot_G00503 [chloroplast] + 0.00354605 prot_G00579 [chloroplast] + 0.00334461 prot_G00816 [chloroplast] + 0.00747528 prot_G01199 [chloroplast] + 0.0106338 prot_G01365 [chloroplast] + 0.0118793 prot_G01575 [chloroplast] + 0.0033811 prot_G01664 [chloroplast] + 0.0170967 prot_G01731 [chloroplast] + 0.014829 prot_G01779 [chloroplast] + 0.0144323 prot_P56761 [chloroplast] + 0.00342562 prot_P56779 [chloroplast] + 0.00150243 prot_P56781 [chloroplast] + 0.0025454 prot_P56782 [chloroplast] + 0.00239724 prot_P56790 [chloroplast] + 0.00163125 prot_P60129 [chloroplast] + 0.00139477 prot_P61839 [chloroplast] + 0.00161446 prot_P62095 [chloroplast] + 0.00152104 prot_P62100 [chloroplast] + 0.00138054 prot_P62109 [chloroplast] + 0.00172321 prot_P62113 [chloroplast] -> O2, oxygen [chloroplast] + 4 H+, proton [thylakoidLumen] + 2 Plastoquinol-9 [chloroplast]
   Genes: ATTanz_1_CG10110 and ATTanz_1_CG10430 and ATTanz_1_CG11260 and ATTanz_1_CG11450 and ATTanz_1_1G15490 and ATTanz_1_1G42390 and ATTanz_1_1G59910 and ATTanz_1_1G70640 and ATTanz_1_2G14190 and ATTanz_1_2G29960 and ATTanz_1_3G30260 and ATTanz_1_4G14150 and ATTanz_1_5G66040 and AtCg00070 and AtCg00080 and AtCg00220 and AtCg00270 and AtCg00300 and AtCg00550 and AtCg00560 and AtCg00570 and AtCg00580 and AtCg00690 and AtCg00700

852. photosystem II (PSII_h_EXP_1705), EC 1.10.3.9
   2 H2O, water [chloroplast] + 4 H+, proton [chloroplast] + 4 Photon [chloroplast] + 2 Plastoquinone-9 [chloroplast] + 0.00847227 prot_G00024 [chloroplast] + 0.00585607 prot_G00137 [chloroplast] + 0.00852701 prot_G00232 [chloroplast] + 0.0043989 prot_G00284 [chloroplast] + 0.00411388 prot_G00503 [chloroplast] + 0.00354605 prot_G00579 [chloroplast] + 0.00334461 prot_G00816 [chloroplast] + 0.00747528 prot_G01199 [chloroplast] + 0.0106338 prot_G01365 [chloroplast] + 0.0118793 prot_G01575 [chloroplast] + 0.0170967 prot_G01673 [chloroplast] + 0.0033811 prot_G01722 [chloroplast] + 0.014829 prot_G01779 [chloroplast] + 0.0144323 prot_P56761 [chloroplast] + 0.00342562 prot_P56779 [chloroplast] + 0.00150243 prot_P56781 [chloroplast] + 0.0025454 prot_P56782 [chloroplast] + 0.00239724 prot_P56790 [chloroplast] + 0.00163125 prot_P60129 [chloroplast] + 0.00139477 prot_P61839 [chloroplast] + 0.00161446 prot_P62095 [chloroplast] + 0.00152104 prot_P62100 [chloroplast] + 0.00138054 prot_P62109 [chloroplast] + 0.00172321 prot_P62113 [chloroplast] -> O2, oxygen [chloroplast] + 4 H+, proton [thylakoidLumen] + 2 Plastoquinol-9 [chloroplast]
   Genes: ATTanz_1_CG10110 and ATTanz_1_CG10430 and ATTanz_1_CG11250 and ATTanz_1_CG11460 and ATTanz_1_1G15490 and ATTanz_1_1G42390 and ATTanz_1_1G59910 and ATTanz_1_1G70640 and ATTanz_1_2G14190 and ATTanz_1_2G29960 and ATTanz_1_3G30260 and ATTanz_1_4G14150 and ATTanz_1_5G66040 and AtCg00070 and AtCg00080 and AtCg00220 and AtCg00270 and AtCg00300 and AtCg00550 and AtCg00560 and AtCg00570 and AtCg00580 and AtCg00690 and AtCg00700

853. photosystem II (PSII_h_EXP_1706), EC 1.10.3.9
   2 H2O, water [chloroplast] + 4 H+, proton [chloroplast] + 4 Photon [chloroplast] + 2 Plastoquinone-9 [chloroplast] + 0.00847227 prot_G00024 [chloroplast] + 0.00585607 prot_G00137 [chloroplast] + 0.00852701 prot_G00232 [chloroplast] + 0.0043989 prot_G00284 [chloroplast] + 0.00411388 prot_G00503 [chloroplast] + 0.00354605 prot_G00579 [chloroplast] + 0.00334461 prot_G00816 [chloroplast] + 0.00747528 prot_G01199 [chloroplast] + 0.0106338 prot_G01365 [chloroplast] + 0.0266649 prot_G01619 [chloroplast] + 0.0118793 prot_G01726 [chloroplast] + 0.0033811 prot_G01765 [chloroplast] + 0.0167511 prot_G01767 [chloroplast] + 0.0144323 prot_P56761 [chloroplast] + 0.00342562 prot_P56779 [chloroplast] + 0.00150243 prot_P56781 [chloroplast] + 0.0025454 prot_P56782 [chloroplast] + 0.00239724 prot_P56790 [chloroplast] + 0.00163125 prot_P60129 [chloroplast] + 0.00139477 prot_P61839 [chloroplast] + 0.00161446 prot_P62095 [chloroplast] + 0.00152104 prot_P62100 [chloroplast] + 0.00138054 prot_P62109 [chloroplast] + 0.00172321 prot_P62113 [chloroplast] -> O2, oxygen [chloroplast] + 4 H+, proton [thylakoidLumen] + 2 Plastoquinol-9 [chloroplast]
   Genes: ATTanz_1_CG10040 and ATTanz_1_CG10500 and ATTanz_1_CG11350 and ATTanz_1_CG11360 and ATTanz_1_1G15490 and ATTanz_1_1G42390 and ATTanz_1_1G59910 and ATTanz_1_1G70640 and ATTanz_1_2G14190 and ATTanz_1_2G29960 and ATTanz_1_3G30260 and ATTanz_1_4G14150 and ATTanz_1_5G66040 and AtCg00070 and AtCg00080 and AtCg00220 and AtCg00270 and AtCg00300 and AtCg00550 and AtCg00560 and AtCg00570 and AtCg00580 and AtCg00690 and AtCg00700

854. photosystem II (PSII_h_EXP_1707), EC 1.10.3.9
   2 H2O, water [chloroplast] + 4 H+, proton [chloroplast] + 4 Photon [chloroplast] + 2 Plastoquinone-9 [chloroplast] + 0.00847227 prot_G00024 [chloroplast] + 0.00585607 prot_G00137 [chloroplast] + 0.00852701 prot_G00232 [chloroplast] + 0.0043989 prot_G00284 [chloroplast] + 0.00411388 prot_G00503 [chloroplast] + 0.00354605 prot_G00579 [chloroplast] + 0.00334461 prot_G00816 [chloroplast] + 0.00747528 prot_G01199 [chloroplast] + 0.0106338 prot_G01365 [chloroplast] + 0.0266649 prot_G01619 [chloroplast] + 0.0033811 prot_G01664 [chloroplast] + 0.0118793 prot_G01726 [chloroplast] + 0.0170967 prot_G01731 [chloroplast] + 0.0144323 prot_P56761 [chloroplast] + 0.00342562 prot_P56779 [chloroplast] + 0.00150243 prot_P56781 [chloroplast] + 0.0025454 prot_P56782 [chloroplast] + 0.00239724 prot_P56790 [chloroplast] + 0.00163125 prot_P60129 [chloroplast] + 0.00139477 prot_P61839 [chloroplast] + 0.00161446 prot_P62095 [chloroplast] + 0.00152104 prot_P62100 [chloroplast] + 0.00138054 prot_P62109 [chloroplast] + 0.00172321 prot_P62113 [chloroplast] -> O2, oxygen [chloroplast] + 4 H+, proton [thylakoidLumen] + 2 Plastoquinol-9 [chloroplast]
   Genes: ATTanz_1_CG10040 and ATTanz_1_CG10500 and ATTanz_1_CG11260 and ATTanz_1_CG11450 and ATTanz_1_1G15490 and ATTanz_1_1G42390 and ATTanz_1_1G59910 and ATTanz_1_1G70640 and ATTanz_1_2G14190 and ATTanz_1_2G29960 and ATTanz_1_3G30260 and ATTanz_1_4G14150 and ATTanz_1_5G66040 and AtCg00070 and AtCg00080 and AtCg00220 and AtCg00270 and AtCg00300 and AtCg00550 and AtCg00560 and AtCg00570 and AtCg00580 and AtCg00690 and AtCg00700

855. photosystem II (PSII_h_EXP_1708), EC 1.10.3.9
   2 H2O, water [chloroplast] + 4 H+, proton [chloroplast] + 4 Photon [chloroplast] + 2 Plastoquinone-9 [chloroplast] + 0.00847227 prot_G00024 [chloroplast] + 0.00585607 prot_G00137 [chloroplast] + 0.00852701 prot_G00232 [chloroplast] + 0.0043989 prot_G00284 [chloroplast] + 0.00411388 prot_G00503 [chloroplast] + 0.00354605 prot_G00579 [chloroplast] + 0.00334461 prot_G00816 [chloroplast] + 0.00747528 prot_G01199 [chloroplast] + 0.0106338 prot_G01365 [chloroplast] + 0.0266649 prot_G01619 [chloroplast] + 0.0170967 prot_G01673 [chloroplast] + 0.0033811 prot_G01722 [chloroplast] + 0.0118793 prot_G01726 [chloroplast] + 0.0144323 prot_P56761 [chloroplast] + 0.00342562 prot_P56779 [chloroplast] + 0.00150243 prot_P56781 [chloroplast] + 0.0025454 prot_P56782 [chloroplast] + 0.00239724 prot_P56790 [chloroplast] + 0.00163125 prot_P60129 [chloroplast] + 0.00139477 prot_P61839 [chloroplast] + 0.00161446 prot_P62095 [chloroplast] + 0.00152104 prot_P62100 [chloroplast] + 0.00138054 prot_P62109 [chloroplast] + 0.00172321 prot_P62113 [chloroplast] -> O2, oxygen [chloroplast] + 4 H+, proton [thylakoidLumen] + 2 Plastoquinol-9 [chloroplast]
   Genes: ATTanz_1_CG10040 and ATTanz_1_CG10500 and ATTanz_1_CG11250 and ATTanz_1_CG11460 and ATTanz_1_1G15490 and ATTanz_1_1G42390 and ATTanz_1_1G59910 and ATTanz_1_1G70640 and ATTanz_1_2G14190 and ATTanz_1_2G29960 and ATTanz_1_3G30260 and ATTanz_1_4G14150 and ATTanz_1_5G66040 and AtCg00070 and AtCg00080 and AtCg00220 and AtCg00270 and AtCg00300 and AtCg00550 and AtCg00560 and AtCg00570 and AtCg00580 and AtCg00690 and AtCg00700

856. photosystem II (PSII_h_EXP_1709), EC 1.10.3.9
   2 H2O, water [chloroplast] + 4 H+, proton [chloroplast] + 4 Photon [chloroplast] + 2 Plastoquinone-9 [chloroplast] + 0.00847227 prot_G00024 [chloroplast] + 0.00585607 prot_G00137 [chloroplast] + 0.00852701 prot_G00232 [chloroplast] + 0.0043989 prot_G00284 [chloroplast] + 0.00411388 prot_G00503 [chloroplast] + 0.00354605 prot_G00579 [chloroplast] + 0.00334461 prot_G00816 [chloroplast] + 0.00747528 prot_G01199 [chloroplast] + 0.0106338 prot_G01365 [chloroplast] + 0.0106965 prot_G01588 [chloroplast] + 0.0033811 prot_G01636 [chloroplast] + 0.0170967 prot_G01673 [chloroplast] + 0.0266649 prot_G01696 [chloroplast] + 0.0144323 prot_P56761 [chloroplast] + 0.00342562 prot_P56779 [chloroplast] + 0.00150243 prot_P56781 [chloroplast] + 0.0025454 prot_P56782 [chloroplast] + 0.00239724 prot_P56790 [chloroplast] + 0.00163125 prot_P60129 [chloroplast] + 0.00139477 prot_P61839 [chloroplast] + 0.00161446 prot_P62095 [chloroplast] + 0.00152104 prot_P62100 [chloroplast] + 0.00138054 prot_P62109 [chloroplast] + 0.00172321 prot_P62113 [chloroplast] -> O2, oxygen [chloroplast] + 4 H+, proton [thylakoidLumen] + 2 Plastoquinol-9 [chloroplast]
   Genes: ATTanz_1_CG10360 and ATTanz_1_CG10590 and ATTanz_1_CG11040 and ATTanz_1_CG11250 and ATTanz_1_1G15490 and ATTanz_1_1G42390 and ATTanz_1_1G59910 and ATTanz_1_1G70640 and ATTanz_1_2G14190 and ATTanz_1_2G29960 and ATTanz_1_3G30260 and ATTanz_1_4G14150 and ATTanz_1_5G66040 and AtCg00070 and AtCg00080 and AtCg00220 and AtCg00270 and AtCg00300 and AtCg00550 and AtCg00560 and AtCg00570 and AtCg00580 and AtCg00690 and AtCg00700

857. photosystem II (PSII_h_EXP_171), EC 1.10.3.9
   2 H2O, water [chloroplast] + 4 H+, proton [chloroplast] + 4 Photon [chloroplast] + 2 Plastoquinone-9 [chloroplast] + 0.00847227 prot_G00024 [chloroplast] + 0.00585607 prot_G00137 [chloroplast] + 0.00852701 prot_G00232 [chloroplast] + 0.0043989 prot_G00284 [chloroplast] + 0.00411388 prot_G00503 [chloroplast] + 0.00354605 prot_G00579 [chloroplast] + 0.00334461 prot_G00816 [chloroplast] + 0.00721216 prot_G01079 [chloroplast] + 0.0106338 prot_G01365 [chloroplast] + 0.0033811 prot_G01568 [chloroplast] + 0.0170967 prot_G01601 [chloroplast] + 0.0266649 prot_G01698 [chloroplast] + 0.0118793 prot_G01761 [chloroplast] + 0.0144323 prot_P56761 [chloroplast] + 0.00342562 prot_P56779 [chloroplast] + 0.00150243 prot_P56781 [chloroplast] + 0.0025454 prot_P56782 [chloroplast] + 0.00239724 prot_P56790 [chloroplast] + 0.00163125 prot_P60129 [chloroplast] + 0.00139477 prot_P61839 [chloroplast] + 0.00161446 prot_P62095 [chloroplast] + 0.00152104 prot_P62100 [chloroplast] + 0.00138054 prot_P62109 [chloroplast] + 0.00172321 prot_P62113 [chloroplast] -> O2, oxygen [chloroplast] + 4 H+, proton [thylakoidLumen] + 2 Plastoquinol-9 [chloroplast]
   Genes: ATTanz_1_CG10540 and ATTanz_1_CG10940 and ATTanz_1_CG11030 and ATTanz_1_CG12230 and ATTanz_1_1G15490 and ATTanz_1_1G42390 and ATTanz_1_1G59910 and ATTanz_1_1G70640 and ATTanz_1_2G14190 and ATTanz_1_2G29960 and ATTanz_1_3G30260 and ATTanz_1_4G28350 and ATTanz_1_5G66040 and AtCg00070 and AtCg00080 and AtCg00220 and AtCg00270 and AtCg00300 and AtCg00550 and AtCg00560 and AtCg00570 and AtCg00580 and AtCg00690 and AtCg00700

858. photosystem II (PSII_h_EXP_1710), EC 1.10.3.9
   2 H2O, water [chloroplast] + 4 H+, proton [chloroplast] + 4 Photon [chloroplast] + 2 Plastoquinone-9 [chloroplast] + 0.00847227 prot_G00024 [chloroplast] + 0.00585607 prot_G00137 [chloroplast] + 0.00852701 prot_G00232 [chloroplast] + 0.0043989 prot_G00284 [chloroplast] + 0.00411388 prot_G00503 [chloroplast] + 0.00354605 prot_G00579 [chloroplast] + 0.00334461 prot_G00816 [chloroplast] + 0.00747528 prot_G01199 [chloroplast] + 0.0106338 prot_G01365 [chloroplast] + 0.0106965 prot_G01588 [chloroplast] + 0.0170967 prot_G01601 [chloroplast] + 0.0033811 prot_G01664 [chloroplast] + 0.0266649 prot_G01696 [chloroplast] + 0.0144323 prot_P56761 [chloroplast] + 0.00342562 prot_P56779 [chloroplast] + 0.00150243 prot_P56781 [chloroplast] + 0.0025454 prot_P56782 [chloroplast] + 0.00239724 prot_P56790 [chloroplast] + 0.00163125 prot_P60129 [chloroplast] + 0.00139477 prot_P61839 [chloroplast] + 0.00161446 prot_P62095 [chloroplast] + 0.00152104 prot_P62100 [chloroplast] + 0.00138054 prot_P62109 [chloroplast] + 0.00172321 prot_P62113 [chloroplast] -> O2, oxygen [chloroplast] + 4 H+, proton [thylakoidLumen] + 2 Plastoquinol-9 [chloroplast]
   Genes: ATTanz_1_CG10360 and ATTanz_1_CG10590 and ATTanz_1_CG11030 and ATTanz_1_CG11260 and ATTanz_1_1G15490 and ATTanz_1_1G42390 and ATTanz_1_1G59910 and ATTanz_1_1G70640 and ATTanz_1_2G14190 and ATTanz_1_2G29960 and ATTanz_1_3G30260 and ATTanz_1_4G14150 and ATTanz_1_5G66040 and AtCg00070 and AtCg00080 and AtCg00220 and AtCg00270 and AtCg00300 and AtCg00550 and AtCg00560 and AtCg00570 and AtCg00580 and AtCg00690 and AtCg00700

859. photosystem II (PSII_h_EXP_1711), EC 1.10.3.9
   2 H2O, water [chloroplast] + 4 H+, proton [chloroplast] + 4 Photon [chloroplast] + 2 Plastoquinone-9 [chloroplast] + 0.00847227 prot_G00024 [chloroplast] + 0.00585607 prot_G00137 [chloroplast] + 0.00852701 prot_G00232 [chloroplast] + 0.0043989 prot_G00284 [chloroplast] + 0.00411388 prot_G00503 [chloroplast] + 0.00354605 prot_G00579 [chloroplast] + 0.00334461 prot_G00816 [chloroplast] + 0.00747528 prot_G01199 [chloroplast] + 0.0106338 prot_G01365 [chloroplast] + 0.0033811 prot_G01568 [chloroplast] + 0.0106965 prot_G01588 [chloroplast] + 0.0266649 prot_G01696 [chloroplast] + 0.0167511 prot_G01767 [chloroplast] + 0.0144323 prot_P56761 [chloroplast] + 0.00342562 prot_P56779 [chloroplast] + 0.00150243 prot_P56781 [chloroplast] + 0.0025454 prot_P56782 [chloroplast] + 0.00239724 prot_P56790 [chloroplast] + 0.00163125 prot_P60129 [chloroplast] + 0.00139477 prot_P61839 [chloroplast] + 0.00161446 prot_P62095 [chloroplast] + 0.00152104 prot_P62100 [chloroplast] + 0.00138054 prot_P62109 [chloroplast] + 0.00172321 prot_P62113 [chloroplast] -> O2, oxygen [chloroplast] + 4 H+, proton [thylakoidLumen] + 2 Plastoquinol-9 [chloroplast]
   Genes: ATTanz_1_CG10360 and ATTanz_1_CG10590 and ATTanz_1_CG10940 and ATTanz_1_CG11350 and ATTanz_1_1G15490 and ATTanz_1_1G42390 and ATTanz_1_1G59910 and ATTanz_1_1G70640 and ATTanz_1_2G14190 and ATTanz_1_2G29960 and ATTanz_1_3G30260 and ATTanz_1_4G14150 and ATTanz_1_5G66040 and AtCg00070 and AtCg00080 and AtCg00220 and AtCg00270 and AtCg00300 and AtCg00550 and AtCg00560 and AtCg00570 and AtCg00580 and AtCg00690 and AtCg00700

860. photosystem II (PSII_h_EXP_1712), EC 1.10.3.9
   2 H2O, water [chloroplast] + 4 H+, proton [chloroplast] + 4 Photon [chloroplast] + 2 Plastoquinone-9 [chloroplast] + 0.00847227 prot_G00024 [chloroplast] + 0.00585607 prot_G00137 [chloroplast] + 0.00852701 prot_G00232 [chloroplast] + 0.0043989 prot_G00284 [chloroplast] + 0.00411388 prot_G00503 [chloroplast] + 0.00354605 prot_G00579 [chloroplast] + 0.00334461 prot_G00816 [chloroplast] + 0.00747528 prot_G01199 [chloroplast] + 0.0106338 prot_G01365 [chloroplast] + 0.0106965 prot_G01588 [chloroplast] + 0.0170967 prot_G01639 [chloroplast] + 0.0266649 prot_G01696 [chloroplast] + 0.0033811 prot_G01765 [chloroplast] + 0.0144323 prot_P56761 [chloroplast] + 0.00342562 prot_P56779 [chloroplast] + 0.00150243 prot_P56781 [chloroplast] + 0.0025454 prot_P56782 [chloroplast] + 0.00239724 prot_P56790 [chloroplast] + 0.00163125 prot_P60129 [chloroplast] + 0.00139477 prot_P61839 [chloroplast] + 0.00161446 prot_P62095 [chloroplast] + 0.00152104 prot_P62100 [chloroplast] + 0.00138054 prot_P62109 [chloroplast] + 0.00172321 prot_P62113 [chloroplast] -> O2, oxygen [chloroplast] + 4 H+, proton [thylakoidLumen] + 2 Plastoquinol-9 [chloroplast]
   Genes: ATTanz_1_CG10360 and ATTanz_1_CG10590 and ATTanz_1_CG10930 and ATTanz_1_CG11360 and ATTanz_1_1G15490 and ATTanz_1_1G42390 and ATTanz_1_1G59910 and ATTanz_1_1G70640 and ATTanz_1_2G14190 and ATTanz_1_2G29960 and ATTanz_1_3G30260 and ATTanz_1_4G14150 and ATTanz_1_5G66040 and AtCg00070 and AtCg00080 and AtCg00220 and AtCg00270 and AtCg00300 and AtCg00550 and AtCg00560 and AtCg00570 and AtCg00580 and AtCg00690 and AtCg00700

861. photosystem II (PSII_h_EXP_1713), EC 1.10.3.9
   2 H2O, water [chloroplast] + 4 H+, proton [chloroplast] + 4 Photon [chloroplast] + 2 Plastoquinone-9 [chloroplast] + 0.00847227 prot_G00024 [chloroplast] + 0.00585607 prot_G00137 [chloroplast] + 0.00852701 prot_G00232 [chloroplast] + 0.0043989 prot_G00284 [chloroplast] + 0.00411388 prot_G00503 [chloroplast] + 0.00354605 prot_G00579 [chloroplast] + 0.00334461 prot_G00816 [chloroplast] + 0.00747528 prot_G01199 [chloroplast] + 0.0106338 prot_G01365 [chloroplast] + 0.0118793 prot_G01589 [chloroplast] + 0.0033811 prot_G01664 [chloroplast] + 0.0170967 prot_G01673 [chloroplast] + 0.014829 prot_G01779 [chloroplast] + 0.0144323 prot_P56761 [chloroplast] + 0.00342562 prot_P56779 [chloroplast] + 0.00150243 prot_P56781 [chloroplast] + 0.0025454 prot_P56782 [chloroplast] + 0.00239724 prot_P56790 [chloroplast] + 0.00163125 prot_P60129 [chloroplast] + 0.00139477 prot_P61839 [chloroplast] + 0.00161446 prot_P62095 [chloroplast] + 0.00152104 prot_P62100 [chloroplast] + 0.00138054 prot_P62109 [chloroplast] + 0.00172321 prot_P62113 [chloroplast] -> O2, oxygen [chloroplast] + 4 H+, proton [thylakoidLumen] + 2 Plastoquinol-9 [chloroplast]
   Genes: ATTanz_1_CG10300 and ATTanz_1_CG10430 and ATTanz_1_CG11250 and ATTanz_1_CG11260 and ATTanz_1_1G15490 and ATTanz_1_1G42390 and ATTanz_1_1G59910 and ATTanz_1_1G70640 and ATTanz_1_2G14190 and ATTanz_1_2G29960 and ATTanz_1_3G30260 and ATTanz_1_4G14150 and ATTanz_1_5G66040 and AtCg00070 and AtCg00080 and AtCg00220 and AtCg00270 and AtCg00300 and AtCg00550 and AtCg00560 and AtCg00570 and AtCg00580 and AtCg00690 and AtCg00700